1798.4 (emmamglass/ProbioticsAndWomensHealth): Citrate cycle (TCA cycle)
Organism: Mycobacterium triviale
12 reactions and 23 genes.
The model file names no subsystems; reactions are grouped by the subsystem or pathway that their identifiers have in BiGG, VMH, KEGG or MetaCyc, so a group may be only a fragment of its pathway.
The model names genes by KEGG entries, such as mkr:MKOR_38990. These are probably homologs, not this organism's own genes.

1. Succinate Thiokinase (rxn28991_c), EC 6.2.1.5
   Succinate + ATP + CoA <-> ADP + Phosphate + Succinyl-CoA  (cytosol)
   Genes: mkr:MKOR_38990 or mhib:MHIB_03950

2. 2-oxoacid dehydrogenase family protein (rxn31235_c), EC 2.3.1.61
   Succinyl-CoA + Dihydrolipoamide-E <-> S-Succinyldihydrolipoamide-E + CoA  (cytosol)
   Genes: actz:CWT12_06160 or mhib:MHIB_11330

3. 2-oxoglutarate dehydrogenase E1 component, putative / oxoglutarate decarboxylase, putative / alpha-ketoglutaric dehydrogenase, putative (rxn31243_c), EC 1.2.4.2
   3-Carboxy-1-hydroxypropyl-ThPP + Enzyme N6-(lipoyl)lysine <-> TPP + S-Succinyldihydrolipoamide-E  (cytosol)
   Genes: bsd:BLASA_3982

4. 2-Oxoglutarate Dehydrogenase E1 Component, Putative / Oxoglutarate Decarboxylase, Putative / Alpha-Ketoglutaric Dehydrogenase, Putative (rxn31217_c), EC 1.2.4.2
   2-Oxoglutarate + TPP + H+ -> 3-Carboxy-1-hydroxypropyl-ThPP + CO2  (cytosol)
   Genes: bsd:BLASA_3982

5. Complex_II (rxn30643_c), EC 1.3.5.1
   Succinate + Q <-> Fumarate + QH2  (cytosol)
   Genes: stp:Strop_3769 or mkr:MKOR_21120 or mkr:MKOR_28360 or mkr:MKOR_28370 or caba:SBC2_75270 or apr:Apre_0138 or mkr:MKOR_21130 or mkr:MKOR_21110 or mkr:MKOR_21100

6. Fumarate Hydratase (rxn33856_c), EC 4.2.1.2
   L-Malate <-> H2O + Fumarate  (cytosol)
   Genes: mkr:MKOR_40370

7. Pyruvic Carboxylase (rxn28116_c), EC 6.4.1.1
   ATP + Pyruvate + H2CO3 -> ADP + Phosphate + Oxaloacetate + H+  (cytosol)
   Genes: mkr:MKOR_17260

8. Citrate Synthase (rxn34204_c), EC 2.3.3.1, 2.3.3.16, 2.3.3.3
   H2O + Acetyl-CoA + Oxaloacetate -> CoA + H+ + Citrate  (cytosol)
   Genes: mkr:MKOR_38210 or mft:XA26_40860 or mkr:MKOR_38250

9. Aconitate Hydratase (rxn33231_c), EC 4.2.1.3, 4.2.1.4
   Citrate <-> H2O + cis-Aconitate  (cytosol)
   Genes: mxe:MYXE_28510 or mkr:MKOR_18670

10. Aconitate Hydratase, Cytoplasmic, Putative / Citrate Hydro-Lyase/Aconitase, Putative (rxn34304_c), EC 4.2.1.3
   cis-Aconitate + H2O <-> Isocitrate  (cytosol)
   Genes: mxe:MYXE_28510 or mkr:MKOR_18670

11. Isocitrate:Nadp+ Oxidoreductase (rxn32171_c), EC 1.1.1.42
   NADP + Isocitrate <-> NADPH + H+ + Oxalosuccinate  (cytosol)
   Genes: mkr:MKOR_21280 or mkr:MKOR_21270

12. IDH (ambiguous) (rxn25051_c), EC 1.1.1.42, 4.1.1.-
   Oxalosuccinate + H+ -> CO2 + 2-Oxoglutarate  (cytosol)
   Genes: mkr:MKOR_21280 or mkr:MKOR_21270